One subsystem of AGORA2 Streptococcus mutans ST1, a genome-scale metabolic model of Streptococcus mutans ST1, version 2.01: 26 reactions and 29 genes.

1. 4-amino-4-deoxychorismate synthase, EC 2.6.1.85
   chorismate + L-glutamine => 4-amino-4-deoxychorismate + L-glutamate  (cytosol)
   Genes: 857118.3.1640_21.peg

2. 5-Formyltetrahydrofolate:L-glutamate N-formiminotransferase
   5-formyltetrahydrofolate(2-) + L-glutamate <=> H+ + N-Formyl-L-glutamate + 5,6,7,8-Tetrahydrofolate  (cytosol)
   Genes: fmt [WP_002263042.1] or SMU83_RS05210

3. Dihydrofolate Reductase, EC 1.5.1.3
   7,8-Dihydrofolate + H+ + NADPH <=> NADP+ + 5,6,7,8-Tetrahydrofolate  (cytosol)
   Genes: 857118.3.806_12.peg

4. TetrahydrofolateL-glutamate gamma-ligase (ADP-forming), EC 6.3.2.17
   ATP + L-glutamate + 5,6,7,8-Tetrahydrofolate => ADP + H+ + phosphate + Tetrahydrofolyl-[Glu](2)  (cytosol)
   Genes: 857118.3.551_11_19.peg or 857118.3.823_11_19.peg

5. Formate-Tetrahydrofolate Ligase, EC 6.3.2.17
   ATP + Formate + 5,6,7,8-Tetrahydrofolate => 10-Formyltetrahydrofolate + ADP + phosphate  (cytosol)
   Genes: WP_002297082.1 or SMU83_RS03620

6. Folylpolyglutamate Synthetase (10Fthf), EC 6.3.2.17
   10-Formyltetrahydrofolate + ATP + 4 L-glutamate => 10-formyltetrahydrofolate-[Glu](5) + ADP + 3 H2O + H+ + phosphate  (cytosol)
   Genes: (WP_002273161.1 or SMU83_RS05570 or SMU83_RS06905) and (SMU83_RS05570 or SMU83_RS06905)

7. Methenyltetrahydrofolate Cyclohydrolase, EC 3.5.4.9
   H2O + 5,10-Methenyltetrahydrofolate <=> 10-Formyltetrahydrofolate + H+  (cytosol)
   Genes: (WP_002297082.1 or SMU83_RS03620) or (SMU83_RS04795 and SMU83_RS04795)

8. Glutamate formiminotransferase (EC 2.1.2.5) @ Glutamate formyltransferase
   5-Formiminotetrahydrofolate + L-glutamate <=> N-Formimidoyl-L-glutamate + H+ + 5,6,7,8-Tetrahydrofolate  (cytosol)
   Genes: fmt [WP_002263042.1] or SMU83_RS05210

9. Glycine Cleavage System, EC 2.1.2.10
   Glycine + NAD+ + 5,6,7,8-Tetrahydrofolate => CO2 + 5,10-Methylenetetrahydrofolate + NADH + Ammonium  (cytosol)
   Genes: WP_002297254.1 or SMU83_RS01010

10. methylenetetrahydrofolate reductase NADPH2, EC 1.5.1.20
   5-Methyltetrahydrofolate + NADP+ <=> 2 H+ + 5,10-Methylenetetrahydrofolate + NADPH  (cytosol)
   Genes: SMU83_RS02035

11. Methylenetetrahydrofolate Dehydrogenase (NADP), EC 1.5.1.5
   5,10-Methylenetetrahydrofolate + NADP+ <=> 5,10-Methenyltetrahydrofolate + NADPH  (cytosol)
   Genes: SMU83_RS04795 and SMU83_RS04795

12. aminomethyltransferase
   5-formyltetrahydrofolate(2-) + H+ <=> H2O + 5,10-Methenyltetrahydrofolate  (cytosol)
   Genes: SMU83_RS01010 or WP_002297254.1

13. rxn03005
   N2-Formyl-N1-(5-phospho-D-ribosyl)glycinamide + 2 H+ + 5,6,7,8-Tetrahydrofolate <=> N1-(5-Phospho-D-ribosyl)glycinamide + H2O + 5,10-Methenyltetrahydrofolate  (cytosol)
   Genes: WP_002297254.1 or SMU83_RS01010

14. dihydrofolate synthase, EC 6.3.2.12
   ATP + Dihydropteroate + L-glutamate => ADP + 7,8-Dihydrofolate + H+ + phosphate  (cytosol)
   Genes: 857118.3.551_11_19.peg or 857118.3.823_11_19.peg

15. dihydrofolate reductase, EC 1.5.1.3
   7,8-Dihydrofolate + NADP+ <=> Folate + NADPH  (cytosol)
   Genes: SMU83_RS05655 or I6L88_RS04590 [WP_002262814.1]

16. alkaline phosphatase (Dihydroneopterin), EC 3.1.3.1
   7,8-dihydroneopterin 3-triphosphate(4-) + 3 H2O => Dihydroneopterin + 2 H+ + 3 phosphate  (cytosol)
   Genes: I6L88_RS05345 [WP_002267402.1]

17. dihydroneopterin aldolase, EC 4.1.2.25
   Dihydroneopterin => 2-Amino-4-hydroxy-6-hydroxymethyl-7,8-dihydropteridine + glycolaldehyde  (cytosol)
   Genes: 857118.3.826_7.peg

18. dihydropteroate synthase, EC 2.5.1.15
   2-Amino-4-hydroxy-6-hydroxymethyl-7,8-dihydropteridine + 4-Aminobenzoate => Dihydropteroate + H2O  (cytosol)
   Genes: (WP_002266936.1 or SMU83_RS05560) or aroA [WP_002267407.1]

19. 2-amino-4-hydroxy-6-hydroxymethyldihydropteridine diphosphokinase, EC 2.7.6.3
   2-Amino-4-hydroxy-6-hydroxymethyl-7,8-dihydropteridine + ATP => 2-Amino-4-hydroxy-6-hydroxymethyl-7,8-dihydropteridine diphosphate + AMP + H+  (cytosol)
   Genes: 857118.3.827.peg

20. dihydropteroate synthase, EC 2.5.1.15
   2-Amino-4-hydroxy-6-hydroxymethyl-7,8-dihydropteridine diphosphate + 4-Aminobenzoate => Dihydropteroate + Diphosphate  (cytosol)
   Genes: 857118.3.825.peg

21. Meso-diaminopimelate D-dehydrogenase, EC 1.4.1.16
   meso-2,6-Diaminoheptanedioate + H2O + NADP+ <=> H+ + L-2-Amino-6-oxopimelate + NADPH + Ammonium  (cytosol)
   Genes: 857118.3.426.peg

22. 5-Formethyltetrahydrofolate Cyclo-Ligase, EC 6.3.3.2
   5-formyltetrahydrofolate(2-) + ATP => ADP + 5,10-Methenyltetrahydrofolate + phosphate  (cytosol)
   Genes: (WP_032537794.1 or SMU83_RS06475) or I6L88_RS03365 [WP_002269127.1]

23. GTP 7, 8-8, 9-Dihydrolase, EC 3.5.4.16
   GTP + H2O => Formamidopyrimidine nucleoside triphosphate  (cytosol)
   Genes: SMU83_RS05565

24. Formamidopyrimidine Nucleoside Triphosphate 7, 8-8, 9-Dihydrolase, EC 3.5.4.16
   Formamidopyrimidine nucleoside triphosphate + H2O => 2,5-Diaminopyrimidine nucleoside triphosphate + Formate + H+  (cytosol)
   Genes: SMU83_RS05565

25. GTP 7, 8-8, 9-Dihydrolase, EC 3.5.4.16
   2,5-Diaminopyrimidine nucleoside triphosphate => 2,5-Diamino-6-(5-triphosphoryl-3,4-trihydroxy-2-oxopentyl)- amino-4-oxopyrimidine  (cytosol)
   Genes: SMU83_RS05565

26. 2-Amino-4-Hydroxy-6- (Erythro-1, 2, 3-Trihydroxypropyl) Dihydropteridine Triphosphate 7, 8-8, 9-Dihydrolase, EC 3.5.4.16
   7,8-dihydroneopterin 3-triphosphate(4-) + H2O => 2,5-Diamino-6-(5-triphosphoryl-3,4-trihydroxy-2-oxopentyl)- amino-4-oxopyrimidine  (cytosol)
   Genes: SMU83_RS05565

Subsystem: Folate metabolism